cochliobolus_maize_leaf_community (niazchebuet/mazie_CH): Carotenoid biosynthesis (part 1 of 3)
Organism: an organism or community that the file does not name
83 reactions and 63 genes.
The model file names no subsystems; reactions are grouped by the subsystem or pathway that their identifiers have in BiGG, VMH, KEGG or MetaCyc, so a group may be only a fragment of its pathway.

- 2 Geranylgeranyl Diphosphate → Prephytoene Diphosphate + Diphosphate in the compartment p. Geranylgeranyl-diphosphate geranylgeranyl-diphosphate geranylgeranyltransferase, encoded by GRMZM2G149317.
- Prephytoene Diphosphate → Diphosphate + 15-Cis-Phytoene in the compartment p. prephytoene diphosphate geranylgeranyl-diphosphate geranylgeranyltransferase, encoded by GRMZM2G149317 or GRMZM2G300348.
- 15-Cis-Phytoene + Acceptor → Donor-H2 + All-Trans-Phytofluene in the compartment p. 15-cis-phytoene plastoquinone oxidoreductase, encoded by GRMZM2G410515.
- Acceptor + All-Trans-Phytofluene ⇌ Donor-H2 + All-Trans-Zeta-Carotene in the compartment p. 15-cis-phytoene acceptor oxidoreductase, encoded by GRMZM2G410515.
- Oxygen + Donor-H2 + All-Trans-Zeta-Carotene ⇌ 2 H2O + Acceptor + All-Trans-Neurosporene in the compartment p. zeta-Carotene, hydrogen-donor oxygen oxidoreductase, encoded by GRMZM2G454952.
- Oxygen + Donor-H2 + All-Trans-Neurosporene ⇌ Lycopene + 2 H2O + Acceptor in the compartment p. Neurosporene, hydrogen-donor oxygen oxidoreductase, encoded by GRMZM2G454952.
- Lycopene → Gamma-Carotene in the compartment p. carotenoid beta-end group lyase (decyclizing), encoded by GRMZM2G062151 or AC209987.4_FG002 or GRMZM2G062151 or GRMZM2G075161 or GRMZM2G062151 or GRMZM2G159353 or GRMZM2G062151 or GRMZM2G470442 or GRMZM2G062151 or GRMZM2G143235 or GRMZM2G062151 or GRMZM2G103773 or GRMZM2G062151 or GRMZM2G140915 or GRMZM2G062151 or GRMZM2G058925 or GRMZM2G062151 or GRMZM2G015542 or GRMZM2G062151 or GRMZM2G013956 or GRMZM2G062151 or GRMZM2G431288 or GRMZM2G062151 or GRMZM2G013357 or GRMZM2G062151 or GRMZM2G057086 or GRMZM2G062151 or GRMZM2G012391 or GRMZM2G062151 or GRMZM2G167986 or GRMZM2G062151 or GRMZM2G013082 or GRMZM2G062151 or GRMZM2G070109 or GRMZM2G062151 or GRMZM2G350020 or GRMZM2G062151 or AC205536.3_FG003 or GRMZM2G062151 or GRMZM2G004161 or GRMZM2G062151 or GRMZM2G078373 or GRMZM2G062151 or AC210173.4_FG005 or GRMZM2G062151 or GRMZM2G012966 or AC209987.4_FG002 or GRMZM2G075161 or AC209987.4_FG002 or GRMZM2G159353 or AC209987.4_FG002 or GRMZM2G470442 or AC209987.4_FG002 or GRMZM2G143235 or AC209987.4_FG002 or GRMZM2G103773 or AC209987.4_FG002 or GRMZM2G140915 or AC209987.4_FG002 or GRMZM2G058925 or AC209987.4_FG002 or GRMZM2G015542 or AC209987.4_FG002 or GRMZM2G013956 or AC209987.4_FG002 or GRMZM2G431288 or AC209987.4_FG002 or GRMZM2G013357 or AC209987.4_FG002 or GRMZM2G057086 or AC209987.4_FG002 or GRMZM2G012391 or AC209987.4_FG002 or GRMZM2G167986 or AC209987.4_FG002 or GRMZM2G013082 or AC209987.4_FG002 or GRMZM2G070109 or AC209987.4_FG002 or GRMZM2G350020 or AC209987.4_FG002 or AC205536.3_FG003 or AC209987.4_FG002 or GRMZM2G004161 or AC209987.4_FG002 or GRMZM2G078373 or AC209987.4_FG002 or AC210173.4_FG005 or AC209987.4_FG002 or GRMZM2G012966 or GRMZM2G075161 or GRMZM2G159353 or GRMZM2G075161 or GRMZM2G470442 or GRMZM2G075161 or GRMZM2G143235 or GRMZM2G075161 or GRMZM2G103773 or GRMZM2G075161 or GRMZM2G140915 or GRMZM2G075161 or GRMZM2G058925 or GRMZM2G075161 or GRMZM2G015542 or GRMZM2G075161 or GRMZM2G013956 or GRMZM2G075161 or GRMZM2G431288 or GRMZM2G075161 or GRMZM2G013357 or GRMZM2G075161 or GRMZM2G057086 or GRMZM2G075161 or GRMZM2G012391 or GRMZM2G075161 or GRMZM2G167986 or GRMZM2G075161 or GRMZM2G013082 or GRMZM2G075161 or GRMZM2G070109 or GRMZM2G075161 or GRMZM2G350020 or GRMZM2G075161 or AC205536.3_FG003 or GRMZM2G075161 or GRMZM2G004161 or GRMZM2G075161 or GRMZM2G078373 or GRMZM2G075161 or AC210173.4_FG005 or GRMZM2G075161 or GRMZM2G012966 or GRMZM2G159353 or GRMZM2G470442 or GRMZM2G159353 or GRMZM2G143235 or GRMZM2G159353 or GRMZM2G103773 or GRMZM2G159353 or GRMZM2G140915 or GRMZM2G159353 or GRMZM2G058925 or GRMZM2G159353 or GRMZM2G015542 or GRMZM2G159353 or GRMZM2G013956 or GRMZM2G159353 or GRMZM2G431288 or GRMZM2G159353 or GRMZM2G013357 or GRMZM2G159353 or GRMZM2G057086 or GRMZM2G159353 or GRMZM2G012391 or GRMZM2G159353 or GRMZM2G167986 or GRMZM2G159353 or GRMZM2G013082 or GRMZM2G159353 or GRMZM2G070109 or GRMZM2G159353 or GRMZM2G350020 or GRMZM2G159353 or AC205536.3_FG003 or GRMZM2G159353 or GRMZM2G004161 or GRMZM2G159353 or GRMZM2G078373 or GRMZM2G159353 or AC210173.4_FG005 or GRMZM2G159353 or GRMZM2G012966 or GRMZM2G470442 or GRMZM2G143235 or GRMZM2G470442 or GRMZM2G103773 or GRMZM2G470442 or GRMZM2G140915 or GRMZM2G470442 or GRMZM2G058925 or GRMZM2G470442 or GRMZM2G015542 or GRMZM2G470442 or GRMZM2G013956 or GRMZM2G470442 or GRMZM2G431288 or GRMZM2G470442 or GRMZM2G013357 or GRMZM2G470442 or GRMZM2G057086 or GRMZM2G470442 or GRMZM2G012391 or GRMZM2G470442 or GRMZM2G167986 or GRMZM2G470442 or GRMZM2G013082 or GRMZM2G470442 or GRMZM2G070109 or GRMZM2G470442 or GRMZM2G350020 or GRMZM2G470442 or AC205536.3_FG003 or GRMZM2G470442 or GRMZM2G004161 or GRMZM2G470442 or GRMZM2G078373 or GRMZM2G470442 or AC210173.4_FG005 or GRMZM2G470442 or GRMZM2G012966 or GRMZM2G143235 or GRMZM2G103773 or GRMZM2G143235 or GRMZM2G140915 or GRMZM2G143235 or GRMZM2G058925 or GRMZM2G143235 or GRMZM2G015542 or GRMZM2G143235 or GRMZM2G013956 or GRMZM2G143235 or GRMZM2G431288 or GRMZM2G143235 or GRMZM2G013357 or GRMZM2G143235 or GRMZM2G057086 or GRMZM2G143235 or GRMZM2G012391 or GRMZM2G143235 or GRMZM2G167986 or GRMZM2G143235 or GRMZM2G013082 or GRMZM2G143235 or GRMZM2G070109 or GRMZM2G143235 or GRMZM2G350020 or GRMZM2G143235 or AC205536.3_FG003 or GRMZM2G143235 or GRMZM2G004161 or GRMZM2G143235 or GRMZM2G078373 or GRMZM2G143235 or AC210173.4_FG005 or GRMZM2G143235 or GRMZM2G012966 or GRMZM2G103773 or GRMZM2G140915 or GRMZM2G103773 or GRMZM2G058925 or GRMZM2G103773 or GRMZM2G015542 or GRMZM2G103773 or GRMZM2G013956 or GRMZM2G103773 or GRMZM2G431288 or GRMZM2G103773 or GRMZM2G013357 or GRMZM2G103773 or GRMZM2G057086 or GRMZM2G103773 or GRMZM2G012391 or GRMZM2G103773 or GRMZM2G167986 or GRMZM2G103773 or GRMZM2G013082 or GRMZM2G103773 or GRMZM2G070109 or GRMZM2G103773 or GRMZM2G350020 or GRMZM2G103773 or AC205536.3_FG003 or GRMZM2G103773 or GRMZM2G004161 or GRMZM2G103773 or GRMZM2G078373 or GRMZM2G103773 or AC210173.4_FG005 or GRMZM2G103773 or GRMZM2G012966 or GRMZM2G140915 or GRMZM2G058925 or GRMZM2G140915 or GRMZM2G015542 or GRMZM2G140915 or GRMZM2G013956 or GRMZM2G140915 or GRMZM2G431288 or GRMZM2G140915 or GRMZM2G013357 or GRMZM2G140915 or GRMZM2G057086 or GRMZM2G140915 or GRMZM2G012391 or GRMZM2G140915 or GRMZM2G167986 or GRMZM2G140915 or GRMZM2G013082 or GRMZM2G140915 or GRMZM2G070109 or GRMZM2G140915 or GRMZM2G350020 or GRMZM2G140915 or AC205536.3_FG003 or GRMZM2G140915 or GRMZM2G004161 or GRMZM2G140915 or GRMZM2G078373 or GRMZM2G140915 or AC210173.4_FG005 or GRMZM2G140915 or GRMZM2G012966 or GRMZM2G058925 or GRMZM2G015542 or GRMZM2G058925 or GRMZM2G013956 or GRMZM2G058925 or GRMZM2G431288 or GRMZM2G058925 or GRMZM2G013357 or GRMZM2G058925 or GRMZM2G057086 or GRMZM2G058925 or GRMZM2G012391 or GRMZM2G058925 or GRMZM2G167986 or GRMZM2G058925 or GRMZM2G013082 or GRMZM2G058925 or GRMZM2G070109 or GRMZM2G058925 or GRMZM2G350020 or GRMZM2G058925 or AC205536.3_FG003 or GRMZM2G058925 or GRMZM2G004161 or GRMZM2G058925 or GRMZM2G078373 or GRMZM2G058925 or AC210173.4_FG005 or GRMZM2G058925 or GRMZM2G012966 or GRMZM2G015542 or GRMZM2G013956 or GRMZM2G015542 or GRMZM2G431288 or GRMZM2G015542 or GRMZM2G013357 or GRMZM2G015542 or GRMZM2G057086 or GRMZM2G015542 or GRMZM2G012391 or GRMZM2G015542 or GRMZM2G167986 or GRMZM2G015542 or GRMZM2G013082 or GRMZM2G015542 or GRMZM2G070109 or GRMZM2G015542 or GRMZM2G350020 or GRMZM2G015542 or AC205536.3_FG003 or GRMZM2G015542 or GRMZM2G004161 or GRMZM2G015542 or GRMZM2G078373 or GRMZM2G015542 or AC210173.4_FG005 or GRMZM2G015542 or GRMZM2G012966 or GRMZM2G013956 or GRMZM2G431288 or GRMZM2G013956 or GRMZM2G013357 or GRMZM2G013956 or GRMZM2G057086 or GRMZM2G013956 or GRMZM2G012391 or GRMZM2G013956 or GRMZM2G167986 or GRMZM2G013956 or GRMZM2G013082 or GRMZM2G013956 or GRMZM2G070109 or GRMZM2G013956 or GRMZM2G350020 or GRMZM2G013956 or AC205536.3_FG003 or GRMZM2G013956 or GRMZM2G004161 or GRMZM2G013956 or GRMZM2G078373 or GRMZM2G013956 or AC210173.4_FG005 or GRMZM2G013956 or GRMZM2G012966 or GRMZM2G431288 or GRMZM2G013357 or GRMZM2G431288 or GRMZM2G057086 or GRMZM2G431288 or GRMZM2G012391 or GRMZM2G431288 or GRMZM2G167986 or GRMZM2G431288 or GRMZM2G013082 or GRMZM2G431288 or GRMZM2G070109 or GRMZM2G431288 or GRMZM2G350020 or GRMZM2G431288 or AC205536.3_FG003 or GRMZM2G431288 or GRMZM2G004161 or GRMZM2G431288 or GRMZM2G078373 or GRMZM2G431288 or AC210173.4_FG005 or GRMZM2G431288 or GRMZM2G012966 or GRMZM2G013357 or GRMZM2G057086 or GRMZM2G013357 or GRMZM2G012391 or GRMZM2G013357 or GRMZM2G167986 or GRMZM2G013357 or GRMZM2G013082 or GRMZM2G013357 or GRMZM2G070109 or GRMZM2G013357 or GRMZM2G350020 or GRMZM2G013357 or AC205536.3_FG003 or GRMZM2G013357 or GRMZM2G004161 or GRMZM2G013357 or GRMZM2G078373 or GRMZM2G013357 or AC210173.4_FG005 or GRMZM2G013357 or GRMZM2G012966 or GRMZM2G057086 or GRMZM2G012391 or GRMZM2G057086 or GRMZM2G167986 or GRMZM2G057086 or GRMZM2G013082 or GRMZM2G057086 or GRMZM2G070109 or GRMZM2G057086 or GRMZM2G350020 or GRMZM2G057086 or AC205536.3_FG003 or GRMZM2G057086 or GRMZM2G004161 or GRMZM2G057086 or GRMZM2G078373 or GRMZM2G057086 or AC210173.4_FG005 or GRMZM2G057086 or GRMZM2G012966 or GRMZM2G012391 or GRMZM2G167986 or GRMZM2G012391 or GRMZM2G013082 or GRMZM2G012391 or GRMZM2G070109 or GRMZM2G012391 or GRMZM2G350020 or GRMZM2G012391 or AC205536.3_FG003 or GRMZM2G012391 or GRMZM2G004161 or GRMZM2G012391 or GRMZM2G078373 or GRMZM2G012391 or AC210173.4_FG005 or GRMZM2G012391 or GRMZM2G012966 or GRMZM2G167986 or GRMZM2G013082 or GRMZM2G167986 or GRMZM2G070109 or GRMZM2G167986 or GRMZM2G350020 or GRMZM2G167986 or AC205536.3_FG003 or GRMZM2G167986 or GRMZM2G004161 or GRMZM2G167986 or GRMZM2G078373 or GRMZM2G167986 or AC210173.4_FG005 or GRMZM2G167986 or GRMZM2G012966 or GRMZM2G013082 or GRMZM2G070109 or GRMZM2G013082 or GRMZM2G350020 or GRMZM2G013082 or AC205536.3_FG003 or GRMZM2G013082 or GRMZM2G004161 or GRMZM2G013082 or GRMZM2G078373 or GRMZM2G013082 or AC210173.4_FG005 or GRMZM2G013082 or GRMZM2G012966 or GRMZM2G070109 or GRMZM2G350020 or GRMZM2G070109 or AC205536.3_FG003 or GRMZM2G070109 or GRMZM2G004161 or GRMZM2G070109 or GRMZM2G078373 or GRMZM2G070109 or AC210173.4_FG005 or GRMZM2G070109 or GRMZM2G012966 or GRMZM2G350020 or AC205536.3_FG003 or GRMZM2G350020 or GRMZM2G004161 or GRMZM2G350020 or GRMZM2G078373 or GRMZM2G350020 or AC210173.4_FG005 or GRMZM2G350020 or GRMZM2G012966 or AC205536.3_FG003 or GRMZM2G004161 or AC205536.3_FG003 or GRMZM2G078373 or AC205536.3_FG003 or AC210173.4_FG005 or AC205536.3_FG003 or GRMZM2G012966 or GRMZM2G004161 or GRMZM2G078373 or GRMZM2G004161 or AC210173.4_FG005 or GRMZM2G004161 or GRMZM2G012966 or GRMZM2G078373 or AC210173.4_FG005 or GRMZM2G078373 or GRMZM2G012966 or AC210173.4_FG005 or GRMZM2G012966 or GRMZM5G849107.
- Gamma-Carotene → Beta-Carotene in the compartment p. carotenoid beta-end group lyase (decyclizing), encoded by GRMZM2G062151 or AC209987.4_FG002 or GRMZM2G062151 or GRMZM2G075161 or GRMZM2G062151 or GRMZM2G159353 or GRMZM2G062151 or GRMZM2G470442 or GRMZM2G062151 or AC205536.3_FG003 or GRMZM2G062151 or GRMZM2G143235 or GRMZM2G062151 or GRMZM2G103773 or GRMZM2G062151 or GRMZM2G004161 or GRMZM2G062151 or GRMZM2G140915 or GRMZM2G062151 or GRMZM2G058925 or GRMZM2G062151 or GRMZM2G013956 or GRMZM2G062151 or GRMZM2G431288 or GRMZM2G062151 or GRMZM2G013357 or GRMZM2G062151 or GRMZM2G078373 or GRMZM2G062151 or GRMZM2G015542 or GRMZM2G062151 or AC210173.4_FG005 or GRMZM2G062151 or GRMZM2G057086 or GRMZM2G062151 or GRMZM2G012391 or GRMZM2G062151 or GRMZM2G167986 or GRMZM2G062151 or GRMZM2G013082 or GRMZM2G062151 or GRMZM2G070109 or GRMZM2G062151 or GRMZM2G350020 or AC209987.4_FG002 or GRMZM2G075161 or AC209987.4_FG002 or GRMZM2G159353 or AC209987.4_FG002 or GRMZM2G470442 or AC209987.4_FG002 or AC205536.3_FG003 or AC209987.4_FG002 or GRMZM2G143235 or AC209987.4_FG002 or GRMZM2G103773 or AC209987.4_FG002 or GRMZM2G004161 or AC209987.4_FG002 or GRMZM2G140915 or AC209987.4_FG002 or GRMZM2G058925 or AC209987.4_FG002 or GRMZM2G013956 or AC209987.4_FG002 or GRMZM2G431288 or AC209987.4_FG002 or GRMZM2G013357 or AC209987.4_FG002 or GRMZM2G078373 or AC209987.4_FG002 or GRMZM2G015542 or AC209987.4_FG002 or AC210173.4_FG005 or AC209987.4_FG002 or GRMZM2G057086 or AC209987.4_FG002 or GRMZM2G012391 or AC209987.4_FG002 or GRMZM2G167986 or AC209987.4_FG002 or GRMZM2G013082 or AC209987.4_FG002 or GRMZM2G070109 or AC209987.4_FG002 or GRMZM2G350020 or GRMZM2G075161 or GRMZM2G159353 or GRMZM2G075161 or GRMZM2G470442 or GRMZM2G075161 or AC205536.3_FG003 or GRMZM2G075161 or GRMZM2G143235 or GRMZM2G075161 or GRMZM2G103773 or GRMZM2G075161 or GRMZM2G004161 or GRMZM2G075161 or GRMZM2G140915 or GRMZM2G075161 or GRMZM2G058925 or GRMZM2G075161 or GRMZM2G013956 or GRMZM2G075161 or GRMZM2G431288 or GRMZM2G075161 or GRMZM2G013357 or GRMZM2G075161 or GRMZM2G078373 or GRMZM2G075161 or GRMZM2G015542 or GRMZM2G075161 or AC210173.4_FG005 or GRMZM2G075161 or GRMZM2G057086 or GRMZM2G075161 or GRMZM2G012391 or GRMZM2G075161 or GRMZM2G167986 or GRMZM2G075161 or GRMZM2G013082 or GRMZM2G075161 or GRMZM2G070109 or GRMZM2G075161 or GRMZM2G350020 or GRMZM2G159353 or GRMZM2G470442 or GRMZM2G159353 or AC205536.3_FG003 or GRMZM2G159353 or GRMZM2G143235 or GRMZM2G159353 or GRMZM2G103773 or GRMZM2G159353 or GRMZM2G004161 or GRMZM2G159353 or GRMZM2G140915 or GRMZM2G159353 or GRMZM2G058925 or GRMZM2G159353 or GRMZM2G013956 or GRMZM2G159353 or GRMZM2G431288 or GRMZM2G159353 or GRMZM2G013357 or GRMZM2G159353 or GRMZM2G078373 or GRMZM2G159353 or GRMZM2G015542 or GRMZM2G159353 or AC210173.4_FG005 or GRMZM2G159353 or GRMZM2G057086 or GRMZM2G159353 or GRMZM2G012391 or GRMZM2G159353 or GRMZM2G167986 or GRMZM2G159353 or GRMZM2G013082 or GRMZM2G159353 or GRMZM2G070109 or GRMZM2G159353 or GRMZM2G350020 or GRMZM2G470442 or AC205536.3_FG003 or GRMZM2G470442 or GRMZM2G143235 or GRMZM2G470442 or GRMZM2G103773 or GRMZM2G470442 or GRMZM2G004161 or GRMZM2G470442 or GRMZM2G140915 or GRMZM2G470442 or GRMZM2G058925 or GRMZM2G470442 or GRMZM2G013956 or GRMZM2G470442 or GRMZM2G431288 or GRMZM2G470442 or GRMZM2G013357 or GRMZM2G470442 or GRMZM2G078373 or GRMZM2G470442 or GRMZM2G015542 or GRMZM2G470442 or AC210173.4_FG005 or GRMZM2G470442 or GRMZM2G057086 or GRMZM2G470442 or GRMZM2G012391 or GRMZM2G470442 or GRMZM2G167986 or GRMZM2G470442 or GRMZM2G013082 or GRMZM2G470442 or GRMZM2G070109 or GRMZM2G470442 or GRMZM2G350020 or AC205536.3_FG003 or GRMZM2G143235 or AC205536.3_FG003 or GRMZM2G103773 or AC205536.3_FG003 or GRMZM2G004161 or AC205536.3_FG003 or GRMZM2G140915 or AC205536.3_FG003 or GRMZM2G058925 or AC205536.3_FG003 or GRMZM2G013956 or AC205536.3_FG003 or GRMZM2G431288 or AC205536.3_FG003 or GRMZM2G013357 or AC205536.3_FG003 or GRMZM2G078373 or AC205536.3_FG003 or GRMZM2G015542 or AC205536.3_FG003 or AC210173.4_FG005 or AC205536.3_FG003 or GRMZM2G057086 or AC205536.3_FG003 or GRMZM2G012391 or AC205536.3_FG003 or GRMZM2G167986 or AC205536.3_FG003 or GRMZM2G013082 or AC205536.3_FG003 or GRMZM2G070109 or AC205536.3_FG003 or GRMZM2G350020 or GRMZM2G143235 or GRMZM2G103773 or GRMZM2G143235 or GRMZM2G004161 or GRMZM2G143235 or GRMZM2G140915 or GRMZM2G143235 or GRMZM2G058925 or GRMZM2G143235 or GRMZM2G013956 or GRMZM2G143235 or GRMZM2G431288 or GRMZM2G143235 or GRMZM2G013357 or GRMZM2G143235 or GRMZM2G078373 or GRMZM2G143235 or GRMZM2G015542 or GRMZM2G143235 or AC210173.4_FG005 or GRMZM2G143235 or GRMZM2G057086 or GRMZM2G143235 or GRMZM2G012391 or GRMZM2G143235 or GRMZM2G167986 or GRMZM2G143235 or GRMZM2G013082 or GRMZM2G143235 or GRMZM2G070109 or GRMZM2G143235 or GRMZM2G350020 or GRMZM2G103773 or GRMZM2G004161 or GRMZM2G103773 or GRMZM2G140915 or GRMZM2G103773 or GRMZM2G058925 or GRMZM2G103773 or GRMZM2G013956 or GRMZM2G103773 or GRMZM2G431288 or GRMZM2G103773 or GRMZM2G013357 or GRMZM2G103773 or GRMZM2G078373 or GRMZM2G103773 or GRMZM2G015542 or GRMZM2G103773 or AC210173.4_FG005 or GRMZM2G103773 or GRMZM2G057086 or GRMZM2G103773 or GRMZM2G012391 or GRMZM2G103773 or GRMZM2G167986 or GRMZM2G103773 or GRMZM2G013082 or GRMZM2G103773 or GRMZM2G070109 or GRMZM2G103773 or GRMZM2G350020 or GRMZM2G004161 or GRMZM2G140915 or GRMZM2G004161 or GRMZM2G058925 or GRMZM2G004161 or GRMZM2G013956 or GRMZM2G004161 or GRMZM2G431288 or GRMZM2G004161 or GRMZM2G013357 or GRMZM2G004161 or GRMZM2G078373 or GRMZM2G004161 or GRMZM2G015542 or GRMZM2G004161 or AC210173.4_FG005 or GRMZM2G004161 or GRMZM2G057086 or GRMZM2G004161 or GRMZM2G012391 or GRMZM2G004161 or GRMZM2G167986 or GRMZM2G004161 or GRMZM2G013082 or GRMZM2G004161 or GRMZM2G070109 or GRMZM2G004161 or GRMZM2G350020 or GRMZM2G140915 or GRMZM2G058925 or GRMZM2G140915 or GRMZM2G013956 or GRMZM2G140915 or GRMZM2G431288 or GRMZM2G140915 or GRMZM2G013357 or GRMZM2G140915 or GRMZM2G078373 or GRMZM2G140915 or GRMZM2G015542 or GRMZM2G140915 or AC210173.4_FG005 or GRMZM2G140915 or GRMZM2G057086 or GRMZM2G140915 or GRMZM2G012391 or GRMZM2G140915 or GRMZM2G167986 or GRMZM2G140915 or GRMZM2G013082 or GRMZM2G140915 or GRMZM2G070109 or GRMZM2G140915 or GRMZM2G350020 or GRMZM2G058925 or GRMZM2G013956 or GRMZM2G058925 or GRMZM2G431288 or GRMZM2G058925 or GRMZM2G013357 or GRMZM2G058925 or GRMZM2G078373 or GRMZM2G058925 or GRMZM2G015542 or GRMZM2G058925 or AC210173.4_FG005 or GRMZM2G058925 or GRMZM2G057086 or GRMZM2G058925 or GRMZM2G012391 or GRMZM2G058925 or GRMZM2G167986 or GRMZM2G058925 or GRMZM2G013082 or GRMZM2G058925 or GRMZM2G070109 or GRMZM2G058925 or GRMZM2G350020 or GRMZM2G013956 or GRMZM2G431288 or GRMZM2G013956 or GRMZM2G013357 or GRMZM2G013956 or GRMZM2G078373 or GRMZM2G013956 or GRMZM2G015542 or GRMZM2G013956 or AC210173.4_FG005 or GRMZM2G013956 or GRMZM2G057086 or GRMZM2G013956 or GRMZM2G012391 or GRMZM2G013956 or GRMZM2G167986 or GRMZM2G013956 or GRMZM2G013082 or GRMZM2G013956 or GRMZM2G070109 or GRMZM2G013956 or GRMZM2G350020 or GRMZM2G431288 or GRMZM2G013357 or GRMZM2G431288 or GRMZM2G078373 or GRMZM2G431288 or GRMZM2G015542 or GRMZM2G431288 or AC210173.4_FG005 or GRMZM2G431288 or GRMZM2G057086 or GRMZM2G431288 or GRMZM2G012391 or GRMZM2G431288 or GRMZM2G167986 or GRMZM2G431288 or GRMZM2G013082 or GRMZM2G431288 or GRMZM2G070109 or GRMZM2G431288 or GRMZM2G350020 or GRMZM2G013357 or GRMZM2G078373 or GRMZM2G013357 or GRMZM2G015542 or GRMZM2G013357 or AC210173.4_FG005 or GRMZM2G013357 or GRMZM2G057086 or GRMZM2G013357 or GRMZM2G012391 or GRMZM2G013357 or GRMZM2G167986 or GRMZM2G013357 or GRMZM2G013082 or GRMZM2G013357 or GRMZM2G070109 or GRMZM2G013357 or GRMZM2G350020 or GRMZM2G078373 or GRMZM2G015542 or GRMZM2G078373 or AC210173.4_FG005 or GRMZM2G078373 or GRMZM2G057086 or GRMZM2G078373 or GRMZM2G012391 or GRMZM2G078373 or GRMZM2G167986 or GRMZM2G078373 or GRMZM2G013082 or GRMZM2G078373 or GRMZM2G070109 or GRMZM2G078373 or GRMZM2G350020 or GRMZM2G015542 or AC210173.4_FG005 or GRMZM2G015542 or GRMZM2G057086 or GRMZM2G015542 or GRMZM2G012391 or GRMZM2G015542 or GRMZM2G167986 or GRMZM2G015542 or GRMZM2G013082 or GRMZM2G015542 or GRMZM2G070109 or GRMZM2G015542 or GRMZM2G350020 or AC210173.4_FG005 or GRMZM2G057086 or AC210173.4_FG005 or GRMZM2G012391 or AC210173.4_FG005 or GRMZM2G167986 or AC210173.4_FG005 or GRMZM2G013082 or AC210173.4_FG005 or GRMZM2G070109 or AC210173.4_FG005 or GRMZM2G350020 or GRMZM2G057086 or GRMZM2G012391 or GRMZM2G057086 or GRMZM2G167986 or GRMZM2G057086 or GRMZM2G013082 or GRMZM2G057086 or GRMZM2G070109 or GRMZM2G057086 or GRMZM2G350020 or GRMZM2G012391 or GRMZM2G167986 or GRMZM2G012391 or GRMZM2G013082 or GRMZM2G012391 or GRMZM2G070109 or GRMZM2G012391 or GRMZM2G350020 or GRMZM2G167986 or GRMZM2G013082 or GRMZM2G167986 or GRMZM2G070109 or GRMZM2G167986 or GRMZM2G350020 or GRMZM2G013082 or GRMZM2G070109 or GRMZM2G013082 or GRMZM2G350020 or GRMZM2G070109 or GRMZM2G350020 or GRMZM5G849107.
- H+ + NADH + Oxygen + Beta-Carotene → H2O + NAD + Beta-Cryptoxanthin in the compartment p. beta-carotene,NADH oxygen 3-oxidoreductase, encoded by GRMZM2G454425.
- H+ + NADH + Oxygen + Beta-Cryptoxanthin → H2O + NAD + Zeaxanthin in the compartment p. beta-cryptoxanthin,NADH oxygen 3'-oxidoreductase, encoded by GRMZM2G454425.
- H+ + NADPH + Oxygen + Zeaxanthin → H2O + NADP + Antheraxanthin in the compartment p. zeaxanthin,NADPH oxygen oxidoreductase, encoded by GRMZM5G848550 or GRMZM2G127139.
- Ascorbate + Violaxanthin ⇌ Antheraxanthin + H2O + Dehydroascorbate in the compartment p. violaxanthin ascorbate oxidoreductase, encoded by GRMZM2G027219.
- H+ + NADPH + Oxygen + Antheraxanthin → H2O + NADP + Violaxanthin in the compartment p. zeaxanthin,NAD(P)H:oxygen oxidoreductase, encoded by GRMZM5G848550 or GRMZM2G127139.
- Violaxanthin → Neoxanthin in the compartment p. violaxanthin-neoxanthin isomerase (epoxide-opening), encoded by GRMZM2G121747.
- Neoxanthin → 9'-Cis-Neoxanthin in the compartment p. rxn04758, no gene assigned.
- Oxygen + 9'-Cis-Neoxanthin → C25-Allenic-Apo-Aldehyde + Xanthoxin in the compartment p. 9'-cis-Neoxanthin 9-cis-epoxycarotenoid dioxygenase, encoded by GRMZM2G446858 or GRMZM2G164967 or GRMZM2G446858 or wc1 or GRMZM2G446858 or GRMZM2G417954 or GRMZM2G446858 or GRMZM2G330848 or GRMZM2G446858 or GRMZM5G838285 or GRMZM2G446858 or GRMZM5G858784 or GRMZM2G446858 or GRMZM2G158657 or GRMZM2G446858 or GRMZM2G408158 or GRMZM2G446858 or AC194863.3_FGP006 or GRMZM2G446858 or GRMZM2G407181 or GRMZM2G446858 or vp14 or GRMZM2G164967 or wc1 or GRMZM2G164967 or GRMZM2G417954 or GRMZM2G164967 or GRMZM2G330848 or GRMZM2G164967 or GRMZM5G838285 or GRMZM2G164967 or GRMZM5G858784 or GRMZM2G164967 or GRMZM2G158657 or GRMZM2G164967 or GRMZM2G408158 or GRMZM2G164967 or AC194863.3_FGP006 or GRMZM2G164967 or GRMZM2G407181 or GRMZM2G164967 or vp14 or wc1 or GRMZM2G417954 or wc1 or GRMZM2G330848 or wc1 or GRMZM5G838285 or wc1 or GRMZM5G858784 or wc1 or GRMZM2G158657 or wc1 or GRMZM2G408158 or wc1 or AC194863.3_FGP006 or wc1 or GRMZM2G407181 or wc1 or vp14 or GRMZM2G417954 or GRMZM2G330848 or GRMZM2G417954 or GRMZM5G838285 or GRMZM2G417954 or GRMZM5G858784 or GRMZM2G417954 or GRMZM2G158657 or GRMZM2G417954 or GRMZM2G408158 or GRMZM2G417954 or AC194863.3_FGP006 or GRMZM2G417954 or GRMZM2G407181 or GRMZM2G417954 or vp14 or GRMZM2G330848 or GRMZM5G838285 or GRMZM2G330848 or GRMZM5G858784 or GRMZM2G330848 or GRMZM2G158657 or GRMZM2G330848 or GRMZM2G408158 or GRMZM2G330848 or AC194863.3_FGP006 or GRMZM2G330848 or GRMZM2G407181 or GRMZM2G330848 or vp14 or GRMZM5G838285 or GRMZM5G858784 or GRMZM5G838285 or GRMZM2G158657 or GRMZM5G838285 or GRMZM2G408158 or GRMZM5G838285 or AC194863.3_FGP006 or GRMZM5G838285 or GRMZM2G407181 or GRMZM5G838285 or vp14 or GRMZM5G858784 or GRMZM2G158657 or GRMZM5G858784 or GRMZM2G408158 or GRMZM5G858784 or AC194863.3_FGP006 or GRMZM5G858784 or GRMZM2G407181 or GRMZM5G858784 or vp14 or GRMZM2G158657 or GRMZM2G408158 or GRMZM2G158657 or AC194863.3_FGP006 or GRMZM2G158657 or GRMZM2G407181 or GRMZM2G158657 or vp14 or GRMZM2G408158 or AC194863.3_FGP006 or GRMZM2G408158 or GRMZM2G407181 or GRMZM2G408158 or vp14 or AC194863.3_FGP006 or GRMZM2G407181 or AC194863.3_FGP006 or vp14 or GRMZM2G407181 or vp14.
- NAD + Xanthoxin → Abscisic Aldehyde + H+ + NADH in the compartment p. xanthoxin NAD+ oxidoreductase, encoded by GRMZM2G332976.
- H2O + Oxygen + Abscisic Aldehyde → Abscisate + Hydrogen Peroxide in the compartment p. abscisic-aldehyde oxygen oxidoreductase, encoded by GRMZM2G002315 or GRMZM2G044469 or GRMZM2G002315 or GRMZM2G406830 or GRMZM2G002315 or GRMZM5G872934 or GRMZM2G002315 or GRMZM5G899851 or GRMZM2G002315 or GRMZM2G124175 or GRMZM2G002315 or GRMZM2G019799 or GRMZM2G002315 or GRMZM2G141535 or GRMZM2G002315 or GRMZM2G141473 or GRMZM2G044469 or GRMZM2G406830 or GRMZM2G044469 or GRMZM5G872934 or GRMZM2G044469 or GRMZM5G899851 or GRMZM2G044469 or GRMZM2G124175 or GRMZM2G044469 or GRMZM2G019799 or GRMZM2G044469 or GRMZM2G141535 or GRMZM2G044469 or GRMZM2G141473 or GRMZM2G406830 or GRMZM5G872934 or GRMZM2G406830 or GRMZM5G899851 or GRMZM2G406830 or GRMZM2G124175 or GRMZM2G406830 or GRMZM2G019799 or GRMZM2G406830 or GRMZM2G141535 or GRMZM2G406830 or GRMZM2G141473 or GRMZM5G872934 or GRMZM5G899851 or GRMZM5G872934 or GRMZM2G124175 or GRMZM5G872934 or GRMZM2G019799 or GRMZM5G872934 or GRMZM2G141535 or GRMZM5G872934 or GRMZM2G141473 or GRMZM5G899851 or GRMZM2G124175 or GRMZM5G899851 or GRMZM2G019799 or GRMZM5G899851 or GRMZM2G141535 or GRMZM5G899851 or GRMZM2G141473 or GRMZM2G124175 or GRMZM2G019799 or GRMZM2G124175 or GRMZM2G141535 or GRMZM2G124175 or GRMZM2G141473 or GRMZM2G019799 or GRMZM2G141535 or GRMZM2G019799 or GRMZM2G141473 or GRMZM2G141535 or GRMZM2G141473.
- Lycopene → Delta-Carotene in the compartment p. carotenoid psi-end group lyase (decyclizing), encoded by GRMZM2G012966.
- Delta-Carotene → Alpha-Carotene in the compartment p. carotenoid beta-end group lyase (decyclizing), encoded by GRMZM2G062151 or AC209987.4_FG002 or GRMZM2G062151 or GRMZM2G075161 or GRMZM2G062151 or GRMZM2G159353 or GRMZM2G062151 or GRMZM2G470442 or GRMZM2G062151 or GRMZM2G143235 or GRMZM2G062151 or GRMZM2G103773 or GRMZM2G062151 or GRMZM2G140915 or GRMZM2G062151 or GRMZM2G058925 or GRMZM2G062151 or GRMZM2G015542 or GRMZM2G062151 or GRMZM2G013956 or GRMZM2G062151 or GRMZM2G431288 or GRMZM2G062151 or GRMZM2G013357 or GRMZM2G062151 or GRMZM2G057086 or GRMZM2G062151 or GRMZM2G012391 or GRMZM2G062151 or GRMZM2G167986 or GRMZM2G062151 or GRMZM2G013082 or GRMZM2G062151 or GRMZM2G070109 or GRMZM2G062151 or GRMZM2G350020 or GRMZM2G062151 or AC205536.3_FG003 or GRMZM2G062151 or GRMZM2G004161 or GRMZM2G062151 or GRMZM2G078373 or GRMZM2G062151 or AC210173.4_FG005 or GRMZM2G062151 or GRMZM2G012966 or AC209987.4_FG002 or GRMZM2G075161 or AC209987.4_FG002 or GRMZM2G159353 or AC209987.4_FG002 or GRMZM2G470442 or AC209987.4_FG002 or GRMZM2G143235 or AC209987.4_FG002 or GRMZM2G103773 or AC209987.4_FG002 or GRMZM2G140915 or AC209987.4_FG002 or GRMZM2G058925 or AC209987.4_FG002 or GRMZM2G015542 or AC209987.4_FG002 or GRMZM2G013956 or AC209987.4_FG002 or GRMZM2G431288 or AC209987.4_FG002 or GRMZM2G013357 or AC209987.4_FG002 or GRMZM2G057086 or AC209987.4_FG002 or GRMZM2G012391 or AC209987.4_FG002 or GRMZM2G167986 or AC209987.4_FG002 or GRMZM2G013082 or AC209987.4_FG002 or GRMZM2G070109 or AC209987.4_FG002 or GRMZM2G350020 or AC209987.4_FG002 or AC205536.3_FG003 or AC209987.4_FG002 or GRMZM2G004161 or AC209987.4_FG002 or GRMZM2G078373 or AC209987.4_FG002 or AC210173.4_FG005 or AC209987.4_FG002 or GRMZM2G012966 or GRMZM2G075161 or GRMZM2G159353 or GRMZM2G075161 or GRMZM2G470442 or GRMZM2G075161 or GRMZM2G143235 or GRMZM2G075161 or GRMZM2G103773 or GRMZM2G075161 or GRMZM2G140915 or GRMZM2G075161 or GRMZM2G058925 or GRMZM2G075161 or GRMZM2G015542 or GRMZM2G075161 or GRMZM2G013956 or GRMZM2G075161 or GRMZM2G431288 or GRMZM2G075161 or GRMZM2G013357 or GRMZM2G075161 or GRMZM2G057086 or GRMZM2G075161 or GRMZM2G012391 or GRMZM2G075161 or GRMZM2G167986 or GRMZM2G075161 or GRMZM2G013082 or GRMZM2G075161 or GRMZM2G070109 or GRMZM2G075161 or GRMZM2G350020 or GRMZM2G075161 or AC205536.3_FG003 or GRMZM2G075161 or GRMZM2G004161 or GRMZM2G075161 or GRMZM2G078373 or GRMZM2G075161 or AC210173.4_FG005 or GRMZM2G075161 or GRMZM2G012966 or GRMZM2G159353 or GRMZM2G470442 or GRMZM2G159353 or GRMZM2G143235 or GRMZM2G159353 or GRMZM2G103773 or GRMZM2G159353 or GRMZM2G140915 or GRMZM2G159353 or GRMZM2G058925 or GRMZM2G159353 or GRMZM2G015542 or GRMZM2G159353 or GRMZM2G013956 or GRMZM2G159353 or GRMZM2G431288 or GRMZM2G159353 or GRMZM2G013357 or GRMZM2G159353 or GRMZM2G057086 or GRMZM2G159353 or GRMZM2G012391 or GRMZM2G159353 or GRMZM2G167986 or GRMZM2G159353 or GRMZM2G013082 or GRMZM2G159353 or GRMZM2G070109 or GRMZM2G159353 or GRMZM2G350020 or GRMZM2G159353 or AC205536.3_FG003 or GRMZM2G159353 or GRMZM2G004161 or GRMZM2G159353 or GRMZM2G078373 or GRMZM2G159353 or AC210173.4_FG005 or GRMZM2G159353 or GRMZM2G012966 or GRMZM2G470442 or GRMZM2G143235 or GRMZM2G470442 or GRMZM2G103773 or GRMZM2G470442 or GRMZM2G140915 or GRMZM2G470442 or GRMZM2G058925 or GRMZM2G470442 or GRMZM2G015542 or GRMZM2G470442 or GRMZM2G013956 or GRMZM2G470442 or GRMZM2G431288 or GRMZM2G470442 or GRMZM2G013357 or GRMZM2G470442 or GRMZM2G057086 or GRMZM2G470442 or GRMZM2G012391 or GRMZM2G470442 or GRMZM2G167986 or GRMZM2G470442 or GRMZM2G013082 or GRMZM2G470442 or GRMZM2G070109 or GRMZM2G470442 or GRMZM2G350020 or GRMZM2G470442 or AC205536.3_FG003 or GRMZM2G470442 or GRMZM2G004161 or GRMZM2G470442 or GRMZM2G078373 or GRMZM2G470442 or AC210173.4_FG005 or GRMZM2G470442 or GRMZM2G012966 or GRMZM2G143235 or GRMZM2G103773 or GRMZM2G143235 or GRMZM2G140915 or GRMZM2G143235 or GRMZM2G058925 or GRMZM2G143235 or GRMZM2G015542 or GRMZM2G143235 or GRMZM2G013956 or GRMZM2G143235 or GRMZM2G431288 or GRMZM2G143235 or GRMZM2G013357 or GRMZM2G143235 or GRMZM2G057086 or GRMZM2G143235 or GRMZM2G012391 or GRMZM2G143235 or GRMZM2G167986 or GRMZM2G143235 or GRMZM2G013082 or GRMZM2G143235 or GRMZM2G070109 or GRMZM2G143235 or GRMZM2G350020 or GRMZM2G143235 or AC205536.3_FG003 or GRMZM2G143235 or GRMZM2G004161 or GRMZM2G143235 or GRMZM2G078373 or GRMZM2G143235 or AC210173.4_FG005 or GRMZM2G143235 or GRMZM2G012966 or GRMZM2G103773 or GRMZM2G140915 or GRMZM2G103773 or GRMZM2G058925 or GRMZM2G103773 or GRMZM2G015542 or GRMZM2G103773 or GRMZM2G013956 or GRMZM2G103773 or GRMZM2G431288 or GRMZM2G103773 or GRMZM2G013357 or GRMZM2G103773 or GRMZM2G057086 or GRMZM2G103773 or GRMZM2G012391 or GRMZM2G103773 or GRMZM2G167986 or GRMZM2G103773 or GRMZM2G013082 or GRMZM2G103773 or GRMZM2G070109 or GRMZM2G103773 or GRMZM2G350020 or GRMZM2G103773 or AC205536.3_FG003 or GRMZM2G103773 or GRMZM2G004161 or GRMZM2G103773 or GRMZM2G078373 or GRMZM2G103773 or AC210173.4_FG005 or GRMZM2G103773 or GRMZM2G012966 or GRMZM2G140915 or GRMZM2G058925 or GRMZM2G140915 or GRMZM2G015542 or GRMZM2G140915 or GRMZM2G013956 or GRMZM2G140915 or GRMZM2G431288 or GRMZM2G140915 or GRMZM2G013357 or GRMZM2G140915 or GRMZM2G057086 or GRMZM2G140915 or GRMZM2G012391 or GRMZM2G140915 or GRMZM2G167986 or GRMZM2G140915 or GRMZM2G013082 or GRMZM2G140915 or GRMZM2G070109 or GRMZM2G140915 or GRMZM2G350020 or GRMZM2G140915 or AC205536.3_FG003 or GRMZM2G140915 or GRMZM2G004161 or GRMZM2G140915 or GRMZM2G078373 or GRMZM2G140915 or AC210173.4_FG005 or GRMZM2G140915 or GRMZM2G012966 or GRMZM2G058925 or GRMZM2G015542 or GRMZM2G058925 or GRMZM2G013956 or GRMZM2G058925 or GRMZM2G431288 or GRMZM2G058925 or GRMZM2G013357 or GRMZM2G058925 or GRMZM2G057086 or GRMZM2G058925 or GRMZM2G012391 or GRMZM2G058925 or GRMZM2G167986 or GRMZM2G058925 or GRMZM2G013082 or GRMZM2G058925 or GRMZM2G070109 or GRMZM2G058925 or GRMZM2G350020 or GRMZM2G058925 or AC205536.3_FG003 or GRMZM2G058925 or GRMZM2G004161 or GRMZM2G058925 or GRMZM2G078373 or GRMZM2G058925 or AC210173.4_FG005 or GRMZM2G058925 or GRMZM2G012966 or GRMZM2G015542 or GRMZM2G013956 or GRMZM2G015542 or GRMZM2G431288 or GRMZM2G015542 or GRMZM2G013357 or GRMZM2G015542 or GRMZM2G057086 or GRMZM2G015542 or GRMZM2G012391 or GRMZM2G015542 or GRMZM2G167986 or GRMZM2G015542 or GRMZM2G013082 or GRMZM2G015542 or GRMZM2G070109 or GRMZM2G015542 or GRMZM2G350020 or GRMZM2G015542 or AC205536.3_FG003 or GRMZM2G015542 or GRMZM2G004161 or GRMZM2G015542 or GRMZM2G078373 or GRMZM2G015542 or AC210173.4_FG005 or GRMZM2G015542 or GRMZM2G012966 or GRMZM2G013956 or GRMZM2G431288 or GRMZM2G013956 or GRMZM2G013357 or GRMZM2G013956 or GRMZM2G057086 or GRMZM2G013956 or GRMZM2G012391 or GRMZM2G013956 or GRMZM2G167986 or GRMZM2G013956 or GRMZM2G013082 or GRMZM2G013956 or GRMZM2G070109 or GRMZM2G013956 or GRMZM2G350020 or GRMZM2G013956 or AC205536.3_FG003 or GRMZM2G013956 or GRMZM2G004161 or GRMZM2G013956 or GRMZM2G078373 or GRMZM2G013956 or AC210173.4_FG005 or GRMZM2G013956 or GRMZM2G012966 or GRMZM2G431288 or GRMZM2G013357 or GRMZM2G431288 or GRMZM2G057086 or GRMZM2G431288 or GRMZM2G012391 or GRMZM2G431288 or GRMZM2G167986 or GRMZM2G431288 or GRMZM2G013082 or GRMZM2G431288 or GRMZM2G070109 or GRMZM2G431288 or GRMZM2G350020 or GRMZM2G431288 or AC205536.3_FG003 or GRMZM2G431288 or GRMZM2G004161 or GRMZM2G431288 or GRMZM2G078373 or GRMZM2G431288 or AC210173.4_FG005 or GRMZM2G431288 or GRMZM2G012966 or GRMZM2G013357 or GRMZM2G057086 or GRMZM2G013357 or GRMZM2G012391 or GRMZM2G013357 or GRMZM2G167986 or GRMZM2G013357 or GRMZM2G013082 or GRMZM2G013357 or GRMZM2G070109 or GRMZM2G013357 or GRMZM2G350020 or GRMZM2G013357 or AC205536.3_FG003 or GRMZM2G013357 or GRMZM2G004161 or GRMZM2G013357 or GRMZM2G078373 or GRMZM2G013357 or AC210173.4_FG005 or GRMZM2G013357 or GRMZM2G012966 or GRMZM2G057086 or GRMZM2G012391 or GRMZM2G057086 or GRMZM2G167986 or GRMZM2G057086 or GRMZM2G013082 or GRMZM2G057086 or GRMZM2G070109 or GRMZM2G057086 or GRMZM2G350020 or GRMZM2G057086 or AC205536.3_FG003 or GRMZM2G057086 or GRMZM2G004161 or GRMZM2G057086 or GRMZM2G078373 or GRMZM2G057086 or AC210173.4_FG005 or GRMZM2G057086 or GRMZM2G012966 or GRMZM2G012391 or GRMZM2G167986 or GRMZM2G012391 or GRMZM2G013082 or GRMZM2G012391 or GRMZM2G070109 or GRMZM2G012391 or GRMZM2G350020 or GRMZM2G012391 or AC205536.3_FG003 or GRMZM2G012391 or GRMZM2G004161 or GRMZM2G012391 or GRMZM2G078373 or GRMZM2G012391 or AC210173.4_FG005 or GRMZM2G012391 or GRMZM2G012966 or GRMZM2G167986 or GRMZM2G013082 or GRMZM2G167986 or GRMZM2G070109 or GRMZM2G167986 or GRMZM2G350020 or GRMZM2G167986 or AC205536.3_FG003 or GRMZM2G167986 or GRMZM2G004161 or GRMZM2G167986 or GRMZM2G078373 or GRMZM2G167986 or AC210173.4_FG005 or GRMZM2G167986 or GRMZM2G012966 or GRMZM2G013082 or GRMZM2G070109 or GRMZM2G013082 or GRMZM2G350020 or GRMZM2G013082 or AC205536.3_FG003 or GRMZM2G013082 or GRMZM2G004161 or GRMZM2G013082 or GRMZM2G078373 or GRMZM2G013082 or AC210173.4_FG005 or GRMZM2G013082 or GRMZM2G012966 or GRMZM2G070109 or GRMZM2G350020 or GRMZM2G070109 or AC205536.3_FG003 or GRMZM2G070109 or GRMZM2G004161 or GRMZM2G070109 or GRMZM2G078373 or GRMZM2G070109 or AC210173.4_FG005 or GRMZM2G070109 or GRMZM2G012966 or GRMZM2G350020 or AC205536.3_FG003 or GRMZM2G350020 or GRMZM2G004161 or GRMZM2G350020 or GRMZM2G078373 or GRMZM2G350020 or AC210173.4_FG005 or GRMZM2G350020 or GRMZM2G012966 or AC205536.3_FG003 or GRMZM2G004161 or AC205536.3_FG003 or GRMZM2G078373 or AC205536.3_FG003 or AC210173.4_FG005 or AC205536.3_FG003 or GRMZM2G012966 or GRMZM2G004161 or GRMZM2G078373 or GRMZM2G004161 or AC210173.4_FG005 or GRMZM2G004161 or GRMZM2G012966 or GRMZM2G078373 or AC210173.4_FG005 or GRMZM2G078373 or GRMZM2G012966 or AC210173.4_FG005 or GRMZM2G012966 or GRMZM5G849107.